Glutathione metabolism in Streptococcus equi subsp. zooepidemicus
Subsystem of 40041.89 (emmamglass/PATHGENN), a genome-scale metabolic model of Streptococcus equi subsp. zooepidemicus. It holds 4 reactions and 4 genes.
The model file names no subsystems; reactions are grouped by the subsystem or pathway that their identifiers have in BiGG, VMH, KEGG or MetaCyc, so a group may be only a fragment of its pathway.
Identifiers like seq:SZO_10470 are KEGG genes, often of other species, which seem to stand in for this genome's matching genes.

reaction | equation | compartment | EC | gene rule | PMID
rxn31689_c: Cytosol Aminopeptidase | R-S-Cysteinylglycine + H2O <-> Glycine + R-S-Alanine | cytosol | 3.4.11.1, 3.4.11.2, 3.4.11.23 | seq:SZO_10470 | -
rxn32991_c: L-cysteinylglycine dipeptidase | Cys-Gly + H2O <-> Glycine + L-Cysteine | cytosol | 3.4.11.1, 3.4.11.2, 3.4.11.23 | seq:SZO_10470 | -
rxn33349_c: GLUTATHIONE PEROXIDASE 6 | H2O2 + 2 GSH -> 2 H2O + Oxidized glutathione | cytosol | 1.11.1.9 | sez:Sez_0712 | -
rxn32133_c: Glutathione Reductase (Nadph) | NADPH + H+ + Oxidized glutathione <-> NADP + 2 GSH | cytosol | 1.6.4.2, 1.8.1.7 | llm:llmg_2331 or seu:SEQ_0994 | -

Genes: sez:Sez_0712, llm:llmg_2331, seu:SEQ_0994, seq:SZO_10470